Model Exported from COBRA Toolbox (emilpaulitz/PCM): Biotin metabolism
Organism: an organism or community that the file does not name
4 reactions.

1. pimeloyl-CoA:L-alanine C-carboxyhexanoyltransferase (decarboxylating) (R03210)
   L-Alanine + Pimeloyl-CoA → 4 H+, proton + 8-Amino-7-oxononanoate + CO2, carbon dioxide + CoA  (chloroplast)
   Note: Evidence and GPR from Uniprot or BRENDA

2. S-adenosyl-L-methionine:8-amino-7-oxononanoate aminotransferase (R03231)
   8-Amino-7-oxononanoate + S-Adenosylmethionine → 7,8-Diaminononanoate + S-Adenosyl-4-methylthio-2-oxobutanoate  (chloroplast)
   Note: Evidence and GPR from Uniprot or BRENDA

3. 7,8-diaminononanoate:carbon-dioxide cyclo-ligase (R03182)
   Adenosine 5-triphosphate + 7,8-Diaminononanoate + CO2, carbon dioxide → Adenosine 5-diphosphate + Orthophosphate + 2 H+, proton + Dethiobiotin  (chloroplast)
   Note: Evidence and GPR from Uniprot or BRENDA

4. S-adenosyl-L-methionine:8-amino-7-oxononanoate aminotransferase (reversible) (R03231_REV)
   7,8-Diaminononanoate + S-Adenosyl-4-methylthio-2-oxobutanoate → 8-Amino-7-oxononanoate + S-Adenosylmethionine  (chloroplast)
   Note: Evidence and GPR from Uniprot or BRENDA